Styrene degradation in Nocardia niigatensis NBRC 100131
Subsystem of 1206733.4 (emmamglass/ProbioticsAndWomensHealth), a genome-scale metabolic model of Nocardia niigatensis NBRC 100131. It holds 4 reactions and 12 genes.
The model file names no subsystems; reactions are grouped by the subsystem or pathway that their identifiers have in BiGG, VMH, KEGG or MetaCyc, so a group may be only a fragment of its pathway.
The model names genes by KEGG entries, such as nah:F5544_36215. These are probably homologs, not this organism's own genes.

1. Acrylamidase (rxn38278_c), EC 3.5.1.4
   Acrylamide + H2O => Acrylate + NH3  (cytosol)
   Genes: nah:F5544_36215 or nsr:NS506_00343 or vei:Veis_0353 or lagg:B0E33_10030 or mvq:MYVA_1393 or brk:CWS35_19180 or nsr:NS506_04197

2. rxn03799 (rxn03799_c), EC 2.8.3.12
   Acetyl-CoA + Acrylate <=> Acetate + Acrylyl-CoA  (cytosol)
   Genes: nsr:NS506_01289 or thu:AC731_008505

3. NIT2 (NITRILASE 2) (rxn31354_c), EC 3.5.5.1
   NH3 + PACT => Benzyl cyanide + 2 H2O + H+  (cytosol)
   Genes: nsr:NS506_07492 or nsr:NS506_07490

4. 2-Hydroxy-6-oxoocta-2,4,7-trienoate formylhydrolase (rxn03663_c), EC 3.7.1.9
   2-Hydroxy-6-oxoocta-2,4,7-trienoate + H2O => H+ + Acrylate + Oxopent-4-enoate  (cytosol)
   Genes: pat:Patl_0074

Genes: nah:F5544_36215, nsr:NS506_00343, vei:Veis_0353, lagg:B0E33_10030, mvq:MYVA_1393, brk:CWS35_19180, nsr:NS506_04197, nsr:NS506_07492, nsr:NS506_07490, nsr:NS506_01289, thu:AC731_008505, pat:Patl_0074